iCTH775 (maranasgroup/iCTH669): One carbon pool by folate
Organism: an organism or community that the file does not name
5 reactions and 4 genes.
The model file names no subsystems; reactions are grouped by the subsystem or pathway that their identifiers have in BiGG, VMH, KEGG or MetaCyc, so a group may be only a fragment of its pathway.

1. 5-Formyltetrahydrofolate cyclo-ligase (ADP-forming) (FTCL), EC 6.3.3.2
   5 Formyltetrahydrofolate c + ATP_c -> ADP_c + 5 10 Methenyltetrahydrofolate c + Phosphate_c  (cytosol)
   Genes: CLO1313_RS04920_CDS_1 [CLO1313_RS04920]

2. N2-Formyl-N1-(5-phospho-D-ribosyl)glycinamide formyltransferase, chloroplast (FGFTh), EC 2.1.2.2
   GAR_c + H2O_c + 5 10 Methenyltetrahydrofolate c -> N Formyl GAR c + 2 H plus c + Tetrahydrofolate_c  (cytosol)
   Genes: CLO1313_RS05155_CDS_1 [CLO1313_RS05155]

3. Dihydrofolate reductase (NAD+) (DHFR2i), EC 1.5.1.3
   Dihydrofolate_c + H plus c + NADH_c -> NAD_c + Tetrahydrofolate_c  (cytosol)
   Genes: CLO1313_RS05255_CDS_1 [CLO1313_RS05255]

4. 5-methyltetrahydrofolate:NADP+ oxidoreductase (MTHFO_nadp), EC 1.5.1.20
   H plus c + 5 10 Methylenetetrahydrofolate c + NADPH_c -> 5 Methyltetrahydrofolate c + NADP_c  (cytosol)
   Genes: CLO1313_RS10810_CDS_1 [CLO1313_RS10810]

5. 5-methyltetrahydrofolate:NAD+ oxidoreductase (MTHFO), EC 1.5.1.20
   H plus c + 5 10 Methylenetetrahydrofolate c + NADH_c -> 5 Methyltetrahydrofolate c + NAD_c  (cytosol)
   Genes: CLO1313_RS10810_CDS_1 [CLO1313_RS10810]